One subsystem of AGORA2 Escherichia coli MP021017 12, a genome-scale metabolic model of Escherichia coli MP021017 12, version 2.01: 20 reactions and 27 genes.

1. L-aspartate oxidase, EC 1.4.3.16
   L-aspartate + H2O + O2 -> Hydrogen peroxide + Ammonium + Oxaloacetate  (cytosol)
   Genes: ECMP02101712_RS10670 or WP_001094499.1
   MetaNetX MNXR81763

2. L-aspartate oxidase, EC 1.4.3.16
   L-aspartate + Fumarate -> H+ + Iminoaspartate + Succinate  (cytosol)

3. quinolinate synthase, EC 4.1.99.-
   Dihydroxyacetone phosphate + Iminoaspartate -> 2 H2O + phosphate + quinolinate(2-)  (cytosol)
   Genes: 1116111.3.646.peg
   MetaNetX MNXR84092

4. Nicotinate-Nucleotide Diphosphorylase (Carboxylating), EC 2.4.2.19
   2 H+ + 5-Phospho-alpha-D-ribose 1-diphosphate + quinolinate(2-) -> CO2 + Nicotinate D-ribonucleotide + Diphosphate  (cytosol)
   Genes: 1116111.3.90.peg
   Rhea 12736; KEGG R03348; MetaNetX MNXR101980

5. Nicotinate-Nucleotide Adenylyltransferase, EC 2.7.7.1, 2.7.7.18
   ATP + H+ + Nicotinate D-ribonucleotide -> Deamino-NAD+ + Diphosphate  (cytosol)
   Genes: 1116111.3.527_4.peg
   Rhea 22863; KEGG R03005; MetaNetX MNXR101978

6. NAD synthase (nh3), EC 6.3.1.5, 6.3.5.1
   ATP + Deamino-NAD+ + Ammonium -> AMP + H+ + NAD+ + Diphosphate  (cytosol)
   Genes: 1116111.3.1741.peg
   Rhea 21191; KEGG R00189; MetaNetX MNXR101897

7. NAD Synthase (Glutamine-Hydrolysing), EC 6.3.5.1
   ATP + Deamino-NAD+ + L-glutamine + H2O -> AMP + L-glutamate + H+ + NAD+ + Diphosphate  (cytosol)
   Genes: WP_001410836.1
   Rhea 24387; KEGG R00257; MetaNetX MNXR97678

8. Nicotinate-nucleotide dimethylbenzimidazole phosphoribosyltransferase, EC 2.4.2.21
   5,6-Dimethylbenzimidazole + Nicotinate D-ribonucleotide -> N1-(5-Phospho-alpha-D-ribosyl)-5,6-dimethylbenzimidazole + H+ + Nicotinate  (cytosol)
   Genes: ECMP02101712_RS13420 or WP_001166160.1
   MetaNetX MNXR3837

9. NAPRTase, EC 2.4.2.11
   H+ + Nicotinate + 5-Phospho-alpha-D-ribose 1-diphosphate -> Nicotinate D-ribonucleotide + Diphosphate  (cytosol)
   Genes: ECMP02101712_RS18665 or WP_001295348.1
   MetaNetX MNXR101910

10. Nicotinate D-Ribonucleotide Phosphohydrolase, EC 3.1.3.-, 3.1.3.5
   H2O + Nicotinate D-ribonucleotide -> Nicotinate D-ribonucleoside + phosphate  (cytosol)
   Genes: ECMP02101712_RS20845
   Rhea 30938; KEGG R03346; MetaNetX MNXR102027

11. nucleotide phosphatase, EC 2.4.2.1
   H+ + Nicotinate + alpha-D-Ribose 1-phosphate <-> Nicotinate D-ribonucleoside + phosphate  (cytosol)
   Genes: ECMP02101712_RS01700 or (WP_001410720.1 or WP_000224877.1)
   MetaNetX MNXR3856

12. L-aspartate oxidase, EC 1.4.3.16
   L-aspartate + O2 -> Hydrogen peroxide + H+ + Iminoaspartate  (cytosol)
   Genes: 1116111.3.2561.peg
   MetaNetX MNXR81767

13. NAD Kinase, EC 2.7.1.23
   ATP + NAD+ -> ADP + H+ + NADP+  (cytosol)
   Genes: ECMP02101712_RS10490
   Rhea 18632; KEGG R00104; MetaNetX MNXR101882

14. NAD kinase (dTTP), EC 2.7.1.23
   dTTP + NAD+ -> dTDP + H+ + NADP+  (cytosol)
   Genes: ECMP02101712_RS10490
   MetaNetX MNXR94325

15. NADP phosphatase, EC 3.1.3.-, 3.1.3.1, 3.1.3.2
   H2O + NADP+ -> NAD+ + phosphate  (cytosol)
   Genes: WP_001301338.1

16. nicotinamide-nucleotide adenylyltransferase, EC 2.7.7.1, 2.7.7.18
   ATP + H+ + NMN -> NAD+ + Diphosphate  (cytosol)
   Genes: ECMP02101712_RS01670 or ECMP02101712_RS20285
   Rhea 21363; KEGG R00137; MetaNetX MNXR95841

17. NMN phosphatase, EC 3.1.3.2
   ADP + H+ + NMN -> ATP + N-Ribosylnicotinamide  (cytosol)
   Genes: ECMP02101712_RS01670 or ECMP02101712_RS22755
   MetaNetX MNXR4644

18. Purine-Nucleoside Phosphorylase, EC 2.4.2.-, 2.4.2.1
   phosphate + N-Ribosylnicotinamide <-> H+ + Nicotinamide + alpha-D-Ribose 1-phosphate  (cytosol)
   Genes: ECMP02101712_RS01700 or (WP_001410720.1 or WP_000224877.1)
   KEGG R02294; MetaNetX MNXR103048

19. nicotinamidase, EC 3.5.1.19
   H2O + Nicotinamide -> Nicotinate + Ammonium  (cytosol)
   Genes: ECMP02101712_RS14480
   MetaNetX MNXR83458

20. NAD(P) transhydrogenase (B-specific), EC 1.6.1.1
   NAD+ + NADPH <-> NADH + NADP+  (cytosol)
   Genes: (WP_001120810.1 or ECMP02101712_RS03665) or ECMP02101712_RS15310 or (ECMP02101712_RS15315 or WP_001392160.1)
   MetaNetX MNXR3771

Genes: ECMP02101712_RS10670, WP_001094499.1, 1116111.3.2561.peg, ECMP02101712_RS10490, WP_001301338.1, 1116111.3.1741.peg, WP_001410836.1, ECMP02101712_RS18665, WP_001295348.1, ECMP02101712_RS01670, ECMP02101712_RS20285, ECMP02101712_RS22755, ECMP02101712_RS14480, 1116111.3.527_4.peg, ECMP02101712_RS13420, WP_001166160.1, 1116111.3.90.peg, ECMP02101712_RS01700, WP_001410720.1, WP_000224877.1, ECMP02101712_RS20845, 1116111.3.646.peg, WP_001120810.1, ECMP02101712_RS03665, ECMP02101712_RS15310, ECMP02101712_RS15315, WP_001392160.1

Subsystem: NAD metabolism